A KEGG organism pathway
Organism: Stenotrophomonas sp. ASS1 (Prokaryotes > Bacteria > other Gammaproteobacteria > Stenotrophomonas)
Derived from the reference map by orthology, which does not show that the pathway is active here.

Reaction sequence 1 (genes listed for only part of it)
Step 1: L-Aspartate => Iminoaspartate. Reaction R00481 or R07410 or R07407. No gene is listed for this step.
Step 2: Iminoaspartate => Quinolinate. Reaction R04292. No gene is listed for this step.
Step 3: Quinolinate => Nicotinate D-ribonucleotide. Nicotinate D-ribonucleotide + Diphosphate + CO2 <=> Quinolinate + 5-Phospho-alpha-D-ribose 1-diphosphate (R03348, EC 2.4.2.19). Catalysed by nicotinate-nucleotide pyrophosphorylase (carboxylating): nadC (MG068_06890).
Step 4: Nicotinate D-ribonucleotide <=> Deamino-NAD+. ATP + Nicotinate D-ribonucleotide <=> Diphosphate + Deamino-NAD+ (R03005, EC 2.7.7.1, 2.7.7.18). Catalysed by nicotinate-nucleotide adenylyltransferase: MG068_15030; HTH-type transcriptional regulator, transcriptional repressor of NAD biosynthesis genes: MG068_01560.
Step 5: Deamino-NAD+ => NAD+. ATP + Deamino-NAD+ + L-Glutamine + H2O <=> AMP + Diphosphate + NAD+ + L-Glutamate (R00257, EC 6.3.5.1). Catalysed by NAD+ synthase (glutamine-hydrolysing): MG068_16325.

Further reactions
  Succinate semialdehyde => Succinate. Succinate semialdehyde + NAD+ + H2O <=> Succinate + NADH + H+ (R00713, EC 1.2.1.16, 1.2.1.24). Catalysed by succinate-semialdehyde dehydrogenase / glutarate-semialdehyde dehydrogenase: MG068_06775; succinate-semialdehyde dehydrogenase: MG068_09740.
  Succinate semialdehyde => Succinate. Succinate semialdehyde + NADP+ + H2O <=> Succinate + NADPH + H+ (R00714, EC 1.2.1.16, 1.2.1.79). Catalysed by succinate-semialdehyde dehydrogenase / glutarate-semialdehyde dehydrogenase: MG068_06775; succinate-semialdehyde dehydrogenase: MG068_09740.
  Nicotinate D-ribonucleotide <=> Nicotinate. Nicotinate D-ribonucleotide + Diphosphate + ADP + Orthophosphate <=> Nicotinate + 5-Phospho-alpha-D-ribose 1-diphosphate + ATP + H2O + H+ (R01724, EC 6.3.4.21). Catalysed by nicotinate phosphoribosyltransferase: pncB (MG068_02820).
  Nicotinate D-ribonucleotide => Nicotinate D-ribonucleoside. Nicotinate D-ribonucleotide + H2O <=> Nicotinate D-ribonucleoside + Orthophosphate (R03346, EC 3.1.3.5). Catalysed by 5'-nucleotidase: MG068_08955, MG068_13470; 5'/3'-nucleotidase: MG068_07405.
  Deamino-NAD+ => Nicotinate D-ribonucleotide. Deamino-NAD+ + H2O <=> AMP + Nicotinate D-ribonucleotide (R03004, EC 3.6.1.22, 3.6.1.9). Catalysed by NAD+ diphosphatase: MG068_19140; nucleoside triphosphate diphosphatase: MG068_15885.
  Nicotinamide => Nicotinate. Nicotinamide + H2O <=> Nicotinate + Ammonia (R01268, EC 3.5.1.19). Catalysed by nicotinamidase/pyrazinamidase: MG068_00995.
  NAD+ => Nicotinamide D-ribonucleotide. NAD+ + H2O <=> AMP + Nicotinamide D-ribonucleotide (R00103, EC 3.6.1.22, 3.6.1.9). Catalysed by NAD+ diphosphatase: MG068_19140; nucleoside triphosphate diphosphatase: MG068_15885.
  Nicotinamide D-ribonucleotide <=> NAD+. ATP + Nicotinamide D-ribonucleotide <=> Diphosphate + NAD+ (R00137, EC 2.7.7.1, 2.7.7.18). Catalysed by nicotinate-nucleotide adenylyltransferase: MG068_15030; HTH-type transcriptional regulator, transcriptional repressor of NAD biosynthesis genes: MG068_01560.
  NAD+ => NADP+. ATP + NAD+ <=> ADP + NADP+ (R00104, EC 2.7.1.23). Catalysed by NAD+ kinase: MG068_13475.
  NAD+ <=> NADP+. NADPH + NAD+ + H+ <=> NADP+ + NADH + H+ (R13176, EC 7.1.1.1). Catalysed by proton-translocating NAD(P)+ transhydrogenase subunit alpha: MG068_03510, MG068_03530; proton-translocating NAD(P)+ transhydrogenase subunit beta: MG068_03535.
  Nicotinamide D-ribonucleotide => Nicotinate D-ribonucleotide. Nicotinamide D-ribonucleotide + H2O <=> Nicotinate D-ribonucleotide + Ammonia (R02322, EC 3.5.1.42). Catalysed by nicotinamide-nucleotide amidase: MG068_07490.
  Nicotinamide D-ribonucleotide => Nicotinamide-beta-riboside. Nicotinamide D-ribonucleotide + H2O <=> Nicotinamide-beta-riboside + Orthophosphate (R02323, EC 3.1.3.5). Catalysed by 5'-nucleotidase: MG068_08955, MG068_13470; 5'/3'-nucleotidase: MG068_07405.
  Nicotinamide-beta-riboside => Nicotinamide D-ribonucleotide. ATP + Nicotinamide-beta-riboside <=> ADP + Nicotinamide D-ribonucleotide (R02324, EC 2.7.1.22). Catalysed by HTH-type transcriptional regulator, transcriptional repressor of NAD biosynthesis genes: MG068_01560.

The pathway described above: Nicotinate and nicotinamide metabolism - Stenotrophomonas sp. ASS1
KEGG pathway stes00760
Class: Metabolism > Metabolism of cofactors and vitamins
